A KEGG organism pathway
Organism: Thermosulfidibacter takaii (Prokaryotes > Bacteria > Thermosulfidibacterota > Thermosulfidibacter) (part 2 of 5)
Derived from the reference map by orthology, which does not show that the pathway is active here.

Reaction sequence 18 (genes listed for only part of it):
(1) Glycine + NAD+ <=> ADP-5-ethyl-4-methylthiazole-2-carboxylate. NAD+ + Glycine + Hydrogen sulfide <=> Nicotinamide + ADP-5-ethyl-4-methylthiazole-2-carboxylate + 3 H2O (R12026, EC 2.4.2.59). Catalysed by sulfide-dependent adenosine diphosphate thiazole synthase: thi1 (TST_0727).
(2) ADP-5-ethyl-4-methylthiazole-2-carboxylate <=> 2-(2-Carboxy-4-methylthiazol-5-yl)ethyl phosphate. Reaction R10711. No gene is listed for this step.
(3) New starting compound: Aminoimidazole ribotide <=> 4-Amino-2-methyl-5-(phosphooxymethyl)pyrimidine. Aminoimidazole ribotide + S-Adenosyl-L-methionine <=> 4-Amino-2-methyl-5-(phosphooxymethyl)pyrimidine + 5'-Deoxyadenosine + L-Methionine + Formate + CO (R03472, EC 4.1.99.17). Catalysed by phosphomethylpyrimidine synthase: TST_0725.
(4) 4-Amino-2-methyl-5-(phosphooxymethyl)pyrimidine <=> 4-Amino-5-hydroxymethyl-2-methylpyrimidine diphosphate. ATP + 4-Amino-2-methyl-5-(phosphooxymethyl)pyrimidine <=> ADP + 4-Amino-5-hydroxymethyl-2-methylpyrimidine diphosphate (R04509, EC 2.7.4.7). Catalysed by hydroxymethylpyrimidine kinase / phosphomethylpyrimidine kinase / thiamine-phosphate diphosphorylase: thiD (TST_1656).
(5) 4-Amino-5-hydroxymethyl-2-methylpyrimidine diphosphate + 2-(2-Carboxy-4-methylthiazol-5-yl)ethyl phosphate <=> Thiamin monophosphate. 4-Amino-5-hydroxymethyl-2-methylpyrimidine diphosphate + 2-(2-Carboxy-4-methylthiazol-5-yl)ethyl phosphate <=> Thiamin monophosphate + Diphosphate + CO2 (R10712, EC 2.5.1.3). Catalysed by thiamine-phosphate pyrophosphorylase: thiE (TST_0726); hydroxymethylpyrimidine kinase / phosphomethylpyrimidine kinase / thiamine-phosphate diphosphorylase: thiD.
(6) Thiamin monophosphate <=> Thiamin diphosphate. ATP + Thiamin monophosphate <=> ADP + Thiamin diphosphate (R00617, EC 2.7.4.16). Catalysed by thiamine-monophosphate kinase: thiL (TST_1039).

Reaction sequence 19:
(1) IMP <=> N6-(1,2-Dicarboxyethyl)-AMP. GTP + IMP + L-Aspartate <=> GDP + Orthophosphate + N6-(1,2-Dicarboxyethyl)-AMP (R01135, EC 6.3.4.4). Catalysed by adenylosuccinate synthase: purA (TST_0841).
(2) N6-(1,2-Dicarboxyethyl)-AMP <=> AMP. N6-(1,2-Dicarboxyethyl)-AMP <=> Fumarate + AMP (R01083, EC 4.3.2.2). Catalysed by adenylosuccinate lyase: purB (TST_1347).
(3) AMP <=> ADP. ATP + AMP <=> 2 ADP (R00127, EC 2.7.4.3). Catalysed by adenylate kinase: adk (TST_1414).
(4) ADP <=> ATP. ATP + NDP <=> ADP + Nucleoside triphosphate (R00331, EC 2.7.4.6). Catalysed by nucleoside-diphosphate kinase: ndk.

Reaction sequence 20:
(1) L-Arginine <=> Agmatine. L-Arginine <=> Agmatine + CO2 (R00566, EC 4.1.1.19). Catalysed by arginine decarboxylase: pdaD (TST_0115).
(2) Agmatine <=> Putrescine. Agmatine + H2O <=> Putrescine + Urea (R01157, EC 3.5.3.11). Catalysed by agmatinase: speB (TST_0534).
(3) New starting compound: S-Adenosyl-L-methionine <=> S-Adenosylmethioninamine. S-Adenosyl-L-methionine + H+ <=> S-Adenosylmethioninamine + CO2 (R00178, EC 4.1.1.50). Catalysed by S-adenosylmethionine decarboxylase: TST_0114.
(4) S-Adenosylmethioninamine + Putrescine <=> Spermidine. S-Adenosylmethioninamine + Putrescine <=> 5'-Methylthioadenosine + Spermidine (R01920, EC 2.5.1.16). Catalysed by spermidine synthase: speE. (TST_0116).

Reaction sequence 21:
(1) D-Ribulose 5-phosphate <=> D-Arabinose 5-phosphate. D-Arabinose 5-phosphate <=> D-Ribulose 5-phosphate (R01530, EC 5.3.1.13). Catalysed by arabinose-5-phosphate isomerase: TST_1219.
(2) D-Arabinose 5-phosphate <=> 3-Deoxy-D-manno-octulosonate 8-phosphate. 3-Deoxy-D-manno-octulosonate 8-phosphate + Orthophosphate <=> Phosphoenolpyruvate + D-Arabinose 5-phosphate + H2O (R03254, EC 2.5.1.55). Catalysed by 2-dehydro-3-deoxyphosphooctonate aldolase (KDO 8-P synthase): kdsA (TST_1220).
(3) 3-Deoxy-D-manno-octulosonate 8-phosphate <=> 3-Deoxy-D-manno-octulosonate. 3-Deoxy-D-manno-octulosonate 8-phosphate + H2O <=> 3-Deoxy-D-manno-octulosonate + Orthophosphate (R03350, EC 3.1.3.45). Catalysed by 3-deoxy-D-manno-octulosonate 8-phosphate phosphatase (KDO 8-P phosphatase): kdsC (TST_0439).
(4) 3-Deoxy-D-manno-octulosonate <=> CMP-3-deoxy-D-manno-octulosonate. CTP + 3-Deoxy-D-manno-octulosonate <=> Diphosphate + CMP-3-deoxy-D-manno-octulosonate (R03351, EC 2.7.7.38). Catalysed by 3-deoxy-manno-octulosonate cytidylyltransferase (CMP-KDO synthetase): kdsB (TST_1222).

Reaction sequence 22:
(1) 3-Methyl-2-oxobutanoic acid + Acetyl-CoA <=> alpha-Isopropylmalate. alpha-Isopropylmalate + CoA <=> Acetyl-CoA + 3-Methyl-2-oxobutanoic acid + H2O (R01213, EC 2.3.3.13). Catalysed by 2-isopropylmalate synthase: TST_0567, TST_1259, TST_1486.
(2) alpha-Isopropylmalate => (2R,3S)-3-Isopropylmalate. alpha-Isopropylmalate <=> 2-Isopropylmaleate + H2O (R03968, EC 4.2.1.33). Catalysed by 3-isopropylmalate/(R)-2-methylmalate dehydratase large subunit: leuC (TST_1485); 3-isopropylmalate/(R)-2-methylmalate dehydratase small subunit: leuD (TST_1484). Then: (2R,3S)-3-Isopropylmalate <=> 2-Isopropylmaleate + H2O (R04001, EC 4.2.1.33). Catalysed by 3-isopropylmalate/(R)-2-methylmalate dehydratase large subunit: leuC; 3-isopropylmalate/(R)-2-methylmalate dehydratase small subunit: leuD.
(3) (2R,3S)-3-Isopropylmalate <=> 4-Methyl-2-oxopentanoate. (2R,3S)-3-Isopropylmalate + NAD+ <=> (2S)-2-Isopropyl-3-oxosuccinate + NADH + H+ (R04426, EC 1.1.1.85). Catalysed by 3-isopropylmalate dehydrogenase: leuB (TST_1483). Then: 4-Methyl-2-oxopentanoate + CO2 <=> (2S)-2-Isopropyl-3-oxosuccinate (R01652). Non-enzymatic.

Reaction sequence 23 (genes listed for only part of it):
(1) Acetyl-CoA <=> Malonyl-CoA. ATP + Acetyl-CoA + HCO3- <=> ADP + Orthophosphate + Malonyl-CoA (R00742, EC 6.4.1.2). Catalysed by acetyl-CoA carboxylase, biotin carboxylase subunit: TST_1365, TST_1583, TST_1663; acetyl-CoA carboxylase carboxyl transferase subunit alpha: accA (TST_1703); acetyl-CoA carboxylase carboxyl transferase subunit beta: accD (TST_1404); acetyl-CoA carboxylase biotin carboxyl carrier protein: TST_1582, TST_1664.
(2) Malonyl-CoA <=> Malonyl-[acyl-carrier protein]. Malonyl-CoA + Acyl-carrier protein <=> CoA + Malonyl-[acyl-carrier protein] (R01626, EC 2.3.1.39). Catalysed by [acyl-carrier-protein] S-malonyltransferase: fabD (TST_1328).
(3) From the substrate of step 1: Acetyl-CoA <=> Acetyl-[acyl-carrier protein]. Reaction R01624. No gene is listed for this step.
(4) Acetyl-[acyl-carrier protein] + Malonyl-[acyl-carrier protein] <=> Acetoacetyl-[acp]. Reaction R04355 (TST_1325), as in step 1 of reaction sequence 1.
- Alternative to steps 3-4: Acetyl-CoA + Malonyl-[acyl-carrier protein] <=> Acetoacetyl-[acp]. Acetyl-CoA + Malonyl-[acyl-carrier protein] <=> Acetoacetyl-[acp] + CoA + CO2 (R10707, EC 2.3.1.180). Catalysed by 3-oxoacyl-[acyl-carrier-protein] synthase III: fabH (TST_1330).

Reaction sequence 24:
(1) D-Glucose 1-phosphate <=> dTDP-glucose. dTTP + D-Glucose 1-phosphate <=> Diphosphate + dTDP-glucose (R02328, EC 2.7.7.24). Catalysed by glucose-1-phosphate thymidylyltransferase: rfbA (TST_0270).
(2) dTDP-glucose <=> dTDP-4-oxo-6-deoxy-D-glucose. dTDP-glucose <=> dTDP-4-oxo-6-deoxy-D-glucose + H2O (R06513, EC 4.2.1.46). Catalysed by dTDP-glucose 4,6-dehydratase: TST_0268.
(3) dTDP-4-oxo-6-deoxy-D-glucose <=> dTDP-4-dehydro-beta-L-rhamnose (R06514, EC 5.1.3.13). Catalysed by dTDP-4-dehydrorhamnose 3,5-epimerase: rfbC (TST_0269).
(4) dTDP-4-dehydro-beta-L-rhamnose <=> dTDP-L-rhamnose. dTDP-L-rhamnose + NADP+ <=> dTDP-4-dehydro-beta-L-rhamnose + NADPH + H+ (R02777, EC 1.1.1.133). Catalysed by dTDP-4-dehydrorhamnose reductase: rfbD (TST_0267).

Reaction sequence 25:
(1) L-Glutamate <=> L-Glutamyl 5-phosphate. ATP + L-Glutamate <=> ADP + L-Glutamyl 5-phosphate (R00239, EC 2.7.2.11). Catalysed by glutamate 5-kinase: proB (TST_0540).
(2) L-Glutamyl 5-phosphate <=> L-Glutamate 5-semialdehyde. L-Glutamate 5-semialdehyde + Orthophosphate + NADP+ <=> L-Glutamyl 5-phosphate + NADPH + H+ (R03313, EC 1.2.1.41). Catalysed by glutamate-5-semialdehyde dehydrogenase: proA (TST_0541).
(3) L-Glutamate 5-semialdehyde <=> (S)-1-Pyrroline-5-carboxylate. L-Glutamate 5-semialdehyde <=> (S)-1-Pyrroline-5-carboxylate + H2O (R03314). Non-enzymatic.
(4) (S)-1-Pyrroline-5-carboxylate <=> L-Proline. L-Proline + NADP+ <=> (S)-1-Pyrroline-5-carboxylate + NADPH + H+ (R01251, EC 1.5.1.2). Catalysed by pyrroline-5-carboxylate reductase: TST_0150, TST_1701.

Reaction sequence 26:
(1) Phosphatidate <=> CDP-diacylglycerol. CTP + Phosphatidate <=> Diphosphate + CDP-diacylglycerol (R01799, EC 2.7.7.41). Catalysed by phosphatidate cytidylyltransferase: cdsA (TST_1482).
(2) CDP-diacylglycerol <=> Phosphatidylserine. CDP-diacylglycerol + L-Serine <=> CMP + Phosphatidylserine (R01800, EC 2.7.8.8). Catalysed by CDP-diacylglycerol---serine O-phosphatidyltransferase: pssA (TST_1268).
(3) Phosphatidylserine <=> Phosphatidylethanolamine. Phosphatidylserine <=> Phosphatidylethanolamine + CO2 (R02055, EC 4.1.1.65). Catalysed by phosphatidylserine decarboxylase: psd (TST_1269).

Reaction sequence 27:
(1) Carbamoyl phosphate + L-Ornithine <=> L-Citrulline. Carbamoyl phosphate + L-Ornithine <=> Orthophosphate + L-Citrulline (R01398, EC 2.1.3.3). Catalysed by ornithine carbamoyltransferase: argF (TST_0979).
(2) L-Citrulline + L-Aspartate <=> N-(L-Arginino)succinate. ATP + L-Citrulline + L-Aspartate <=> AMP + Diphosphate + N-(L-Arginino)succinate (R01954, EC 6.3.4.5). Catalysed by argininosuccinate synthase: argG (TST_1384).
(3) N-(L-Arginino)succinate <=> L-Arginine + Fumarate. N-(L-Arginino)succinate <=> Fumarate + L-Arginine (R01086, EC 4.3.2.1). Catalysed by argininosuccinate lyase: argH (TST_1070).

Reaction sequence 28:
(1) UDP-N,N'-diacetylbacillosamine <=> 2,4-Diacetamido-2,4,6-trideoxy-D-mannopyranose. UDP-N,N'-diacetylbacillosamine + H2O <=> UDP + 2,4-Diacetamido-2,4,6-trideoxy-D-mannopyranose (R10187, EC 3.2.1.184). Catalysed by GDP/UDP-N,N'-diacetylbacillosamine 2-epimerase (hydrolysing): wecB (TST_1474).
(2) 2,4-Diacetamido-2,4,6-trideoxy-D-mannopyranose <=> N,N'-Diacetyllegionaminate. 2,4-Diacetamido-2,4,6-trideoxy-D-mannopyranose + Phosphoenolpyruvate + H2O <=> N,N'-Diacetyllegionaminate + Orthophosphate (R10304, EC 2.5.1.101). Catalysed by N,N'-diacetyllegionaminate synthase: neuB (TST_1473).
(3) N,N'-Diacetyllegionaminate <=> CMP-N,N'-diacetyllegionaminate. CTP + N,N'-Diacetyllegionaminate <=> CMP-N,N'-diacetyllegionaminate + Diphosphate (R10182, EC 2.7.7.82). Catalysed by CMP-N,N'-diacetyllegionaminic acid synthase: neuA (TST_1476).

Reaction sequence 29:
(1) D-Fructose 6-phosphate <=> D-Mannose 6-phosphate. D-Mannose 6-phosphate <=> D-Fructose 6-phosphate (R00772, EC 5.3.1.8). Catalysed by mannose-1-phosphate guanylyltransferase / mannose-6-phosphate isomerase: TST_1741.
(2) D-Mannose 6-phosphate <=> D-Mannose 1-phosphate (R01818, EC 5.4.2.8). Catalysed by mannose-1-phosphate guanylyltransferase / phosphomannomutase: gmpP (TST_1210).
(3) D-Mannose 1-phosphate <=> GDP-mannose. GTP + D-Mannose 1-phosphate <=> Diphosphate + GDP-mannose (R00885, EC 2.7.7.13). Catalysed by mannose-1-phosphate guanylyltransferase: TST_0256; mannose-1-phosphate guanylyltransferase / mannose-6-phosphate isomerase: TST_1741; mannose-1-phosphate guanylyltransferase / phosphomannomutase: gmpP.

Reaction sequence 30:
(1) L-Serine <=> O-Acetyl-L-serine. L-Serine + Acetyl-CoA <=> O-Acetyl-L-serine + CoA (R00586, EC 2.3.1.30). Catalysed by serine O-acetyltransferase: cysE (TST_1706).
(2) O-Acetyl-L-serine + Hydrogen sulfide <=> L-Cysteine. O-Acetyl-L-serine + Hydrogen sulfide <=> L-Cysteine + Acetate (R00897, EC 2.5.1.47). Catalysed by cysteine synthase: cysK (TST_1599).

Reaction sequence 31:
(1) (S)-Malate <=> Pyruvate + CO2. (S)-Malate + NADP+ <=> Pyruvate + CO2 + NADPH + H+ (R00216, EC 1.1.1.40). Catalysed by malate dehydrogenase (oxaloacetate-decarboxylating)(NADP+): maeB (TST_0575).
(2) Pyruvate <=> Phosphoenolpyruvate. ATP + Pyruvate + Orthophosphate <=> AMP + Phosphoenolpyruvate + Diphosphate (R00206, EC 2.7.9.1). Catalysed by pyruvate, orthophosphate dikinase: ppdK (TST_1555).

Reaction sequence 32:
(1) UDP-glucose <=> UDP-glucuronate. UDP-glucose + H2O + 2 NAD+ <=> UDP-glucuronate + 2 NADH + 2 H+ (R00286, EC 1.1.1.22). Catalysed by UDPglucose 6-dehydrogenase: ugd (TST_0481).
(2) UDP-glucuronate <=> UDP-D-galacturonate (R01385, EC 5.1.3.6). Catalysed by UDP-glucuronate 4-epimerase: TST_1543.

Reaction sequence 33 (genes listed for only part of it):
(1) Palmitoyl-CoA <=> trans-Hexadec-2-enoyl-CoA. Palmitoyl-CoA + FAD <=> trans-Hexadec-2-enoyl-CoA + FADH2 (R01279, EC 1.3.8.7). Catalysed by acyl-CoA dehydrogenase: aCADM (TST_1750).
(2) trans-Hexadec-2-enoyl-CoA <=> (S)-3-Hydroxyhexadecanoyl-CoA. Reaction R04738. No gene is listed for this step.
(3) (S)-3-Hydroxyhexadecanoyl-CoA <=> 3-Oxopalmitoyl-CoA. (S)-3-Hydroxyhexadecanoyl-CoA + NAD+ <=> 3-Oxopalmitoyl-CoA + NADH + H+ (R04737, EC 1.1.1.35). Catalysed by 3-hydroxyacyl-CoA dehydrogenase: fadN (TST_0170).
(4) 3-Oxopalmitoyl-CoA <=> Tetradecanoyl-CoA + Acetyl-CoA. Tetradecanoyl-CoA + Acetyl-CoA <=> CoA + 3-Oxopalmitoyl-CoA (R03991, EC 2.3.1.16). Catalysed by acetyl-CoA acyltransferase: fadA (TST_0171).
(5) Tetradecanoyl-CoA <=> trans-Tetradec-2-enoyl-CoA. Tetradecanoyl-CoA + FAD <=> trans-Tetradec-2-enoyl-CoA + FADH2 (R03990, EC 1.3.8.7). Catalysed by acyl-CoA dehydrogenase: aCADM.
(6) trans-Tetradec-2-enoyl-CoA <=> (S)-3-Hydroxytetradecanoyl-CoA. Reaction R04740. No gene is listed for this step.
(7) (S)-3-Hydroxytetradecanoyl-CoA <=> 3-Oxotetradecanoyl-CoA. (S)-3-Hydroxytetradecanoyl-CoA + NAD+ <=> 3-Oxotetradecanoyl-CoA + NADH (R04739, EC 1.1.1.35). Catalysed by 3-hydroxyacyl-CoA dehydrogenase: fadN.
(8) 3-Oxotetradecanoyl-CoA <=> Lauroyl-CoA + Acetyl-CoA. Lauroyl-CoA + Acetyl-CoA <=> CoA + 3-Oxotetradecanoyl-CoA (R03858, EC 2.3.1.16). Catalysed by acetyl-CoA acyltransferase: fadA.
(9) Lauroyl-CoA <=> 2-trans-Dodecenoyl-CoA. Lauroyl-CoA + FAD <=> 2-trans-Dodecenoyl-CoA + FADH2 (R03857, EC 1.3.8.7). Catalysed by acyl-CoA dehydrogenase: aCADM.
(10) 2-trans-Dodecenoyl-CoA <=> (S)-3-Hydroxydodecanoyl-CoA. Reaction R04170. No gene is listed for this step.
(11) (S)-3-Hydroxydodecanoyl-CoA <=> 3-Oxododecanoyl-CoA. (S)-3-Hydroxydodecanoyl-CoA + NAD+ <=> 3-Oxododecanoyl-CoA + NADH + H+ (R04741, EC 1.1.1.35). Catalysed by 3-hydroxyacyl-CoA dehydrogenase: fadN.
(12) 3-Oxododecanoyl-CoA <=> Decanoyl-CoA + Acetyl-CoA. Decanoyl-CoA + Acetyl-CoA <=> CoA + 3-Oxododecanoyl-CoA (R04742, EC 2.3.1.16). Catalysed by acetyl-CoA acyltransferase: fadA.
(13) Decanoyl-CoA <=> trans-Dec-2-enoyl-CoA. Decanoyl-CoA + FAD <=> trans-Dec-2-enoyl-CoA + FADH2 (R04754, EC 1.3.8.7). Catalysed by acyl-CoA dehydrogenase: aCADM.
(14) trans-Dec-2-enoyl-CoA <=> (S)-Hydroxydecanoyl-CoA. Reaction R04744. No gene is listed for this step.
(15) (S)-Hydroxydecanoyl-CoA <=> 3-Oxodecanoyl-CoA. (S)-Hydroxydecanoyl-CoA + NAD+ <=> 3-Oxodecanoyl-CoA + NADH + H+ (R04743, EC 1.1.1.35). Catalysed by 3-hydroxyacyl-CoA dehydrogenase: fadN.
(16) 3-Oxodecanoyl-CoA <=> Octanoyl-CoA + Acetyl-CoA. Octanoyl-CoA + Acetyl-CoA <=> CoA + 3-Oxodecanoyl-CoA (R03778, EC 2.3.1.16). Catalysed by acetyl-CoA acyltransferase: fadA.
(17) Octanoyl-CoA <=> trans-Oct-2-enoyl-CoA. Octanoyl-CoA + FAD <=> trans-Oct-2-enoyl-CoA + FADH2 (R03777, EC 1.3.8.7). Catalysed by acyl-CoA dehydrogenase: aCADM.
(18) trans-Oct-2-enoyl-CoA <=> (S)-3-Hydroxyoctanoyl-CoA. Reaction R04746. No gene is listed for this step.
(19) (S)-3-Hydroxyoctanoyl-CoA <=> 3-Oxooctanoyl-CoA. (S)-3-Hydroxyoctanoyl-CoA + NAD+ <=> 3-Oxooctanoyl-CoA + NADH + H+ (R04745, EC 1.1.1.35). Catalysed by 3-hydroxyacyl-CoA dehydrogenase: fadN.
(20) 3-Oxooctanoyl-CoA <=> Hexanoyl-CoA + Acetyl-CoA. Hexanoyl-CoA + Acetyl-CoA <=> CoA + 3-Oxooctanoyl-CoA (R04747, EC 2.3.1.16). Catalysed by acetyl-CoA acyltransferase: fadA.
(21) Hexanoyl-CoA <=> trans-Hex-2-enoyl-CoA. Hexanoyl-CoA + FAD <=> trans-Hex-2-enoyl-CoA + FADH2 (R04751, EC 1.3.8.1, 1.3.8.7). Catalysed by butyryl-CoA dehydrogenase: TST_0659; acyl-CoA dehydrogenase: aCADM.
(22) trans-Hex-2-enoyl-CoA <=> (S)-Hydroxyhexanoyl-CoA. Reaction R04749. No gene is listed for this step.
(23) (S)-Hydroxyhexanoyl-CoA <=> 3-Oxohexanoyl-CoA. (S)-Hydroxyhexanoyl-CoA + NAD+ <=> 3-Oxohexanoyl-CoA + NADH + H+ (R04748, EC 1.1.1.35). Catalysed by 3-hydroxyacyl-CoA dehydrogenase: fadN.
(24) 3-Oxohexanoyl-CoA <=> Butanoyl-CoA + Acetyl-CoA. Acetyl-CoA + Butanoyl-CoA <=> CoA + 3-Oxohexanoyl-CoA (R01177, EC 2.3.1.16, 2.3.1.9). Catalysed by acetyl-CoA C-acetyltransferase: TST_0383, TST_0656, TST_1063, TST_1578; acetyl-CoA acyltransferase: fadA.
(25) Butanoyl-CoA <=> Crotonoyl-CoA. Butanoyl-CoA + FAD <=> FADH2 + Crotonoyl-CoA (R01175, EC 1.3.8.1, 1.3.8.7). Catalysed by butyryl-CoA dehydrogenase: TST_0659; acyl-CoA dehydrogenase: aCADM.
(26) Crotonoyl-CoA <=> (S)-3-Hydroxybutanoyl-CoA. (S)-3-Hydroxybutanoyl-CoA <=> Crotonoyl-CoA + H2O (R03026, EC 4.2.1.150). Catalysed by short-chain-enoyl-CoA hydratase: TST_0658, TST_0950, TST_1026, TST_1581.
(27) (S)-3-Hydroxybutanoyl-CoA <=> Acetoacetyl-CoA. (S)-3-Hydroxybutanoyl-CoA + NAD+ <=> Acetoacetyl-CoA + NADH + H+ (R01975, EC 1.1.1.35). Catalysed by 3-hydroxyacyl-CoA dehydrogenase: fadN.
(28) Acetoacetyl-CoA <=> Acetyl-CoA. 2 Acetyl-CoA <=> CoA + Acetoacetyl-CoA (R00238, EC 2.3.1.16, 2.3.1.9). Catalysed by acetyl-CoA C-acetyltransferase: TST_0383, TST_0656, TST_1063, TST_1578; acetyl-CoA acyltransferase: fadA.

Reaction sequence 34 (genes listed for only part of it):
(1) Acetyl-CoA <=> Pyruvate. 2 Reduced ferredoxin + Acetyl-CoA + CO2 + 2 H+ <=> 2 Oxidized ferredoxin + Pyruvate + CoA (R01196, EC 1.2.7.1, 1.2.7.11). Catalysed by pyruvate ferredoxin oxidoreductase alpha subunit: TST_0018, TST_1001, TST_1073; pyruvate ferredoxin oxidoreductase beta subunit: TST_0019, TST_1002, TST_1074; pyruvate ferredoxin oxidoreductase delta subunit: porD (TST_0017); pyruvate ferredoxin oxidoreductase gamma subunit: TST_0016, TST_0766; 2-oxoglutarate/2-oxoacid ferredoxin oxidoreductase subunit alpha: TST_0794, TST_1016; 2-oxoglutarate/2-oxoacid ferredoxin oxidoreductase subunit beta: TST_0795, TST_0890.
(2) Pyruvate <=> Phosphoenolpyruvate. ATP + Pyruvate + H2O <=> AMP + Phosphoenolpyruvate + Orthophosphate (R00199, EC 2.7.9.2). Catalysed by pyruvate, water dikinase: pps (TST_0302). Alternatively: Reaction R00206 (ppdK), as in step 2 of reaction sequence 31.
(3) Phosphoenolpyruvate <=> Oxaloacetate. Reaction R00345. No gene is listed for this step.
- Alternative to steps 2-3: Pyruvate <=> Oxaloacetate. ATP + Pyruvate + HCO3- <=> ADP + Orthophosphate + Oxaloacetate (R00344, EC 6.4.1.1). Catalysed by pyruvate carboxylase: pyc (TST_0008).
(4) Oxaloacetate <=> (S)-Malate. Reaction R00342 (mdh), as in step 10 of reaction sequence 2.
(5) (S)-Malate <=> Fumarate. Reaction R01082 (fumA, fumB), as in step 9 of reaction sequence 2.
(6) Fumarate <=> Succinate. Reaction R02164 (sdhA, sdhB, sdhC, sdhD), as in step 8 of reaction sequence 2.
(7) Succinate <=> Succinyl-CoA. Reaction R00405 (sucD, sucC), as in step 7 of reaction sequence 2.
(8) Succinyl-CoA <=> 2-Oxoglutarate. Reaction R01197 (TST_0794, TST_1016, TST_0795, TST_0890, korD, TST_1015, TST_0796, TST_0889), as in the alternative to steps 4-5 of reaction sequence 2.
(9) 2-Oxoglutarate <=> Isocitrate. Reaction R00267 (icd), as in step 3 of reaction sequence 2.
(10) Isocitrate <=> cis-Aconitate. Reaction R01900 (acnA), as in step 2 of reaction sequence 2.
(11) cis-Aconitate <=> Citrate. Reaction R01325 (acnA), as in step 2 of reaction sequence 2.
(12) Citrate <=> (3S)-Citryl-CoA. Reaction R01322. No gene is listed for this step.
(13) (3S)-Citryl-CoA <=> Oxaloacetate + Acetyl-CoA. Reaction R00354. No gene is listed for this step.

Reaction sequence 35 (genes listed for only part of it):
(1) 5-Phospho-alpha-D-ribose 1-diphosphate + L-Glutamine <=> 5-Phosphoribosylamine. 5-Phosphoribosylamine + Diphosphate + L-Glutamate <=> L-Glutamine + 5-Phospho-alpha-D-ribose 1-diphosphate + H2O (R01072, EC 2.4.2.14). Catalysed by amidophosphoribosyltransferase: purF (TST_0926).
(2) 5-Phosphoribosylamine <=> 5'-Phosphoribosylglycinamide. ATP + 5-Phosphoribosylamine + Glycine <=> ADP + Orthophosphate + 5'-Phosphoribosylglycinamide (R04144, EC 6.3.4.13). Catalysed by phosphoribosylamine---glycine ligase: purD (TST_1538).
(3) 5'-Phosphoribosylglycinamide <=> 5'-Phosphoribosyl-N-formylglycinamide. 10-Formyltetrahydrofolate + 5'-Phosphoribosylglycinamide <=> Tetrahydrofolate + 5'-Phosphoribosyl-N-formylglycinamide (R04325, EC 2.1.2.2). Catalysed by phosphoribosylglycinamide formyltransferase 1: purN (TST_0040).
(4) 5'-Phosphoribosyl-N-formylglycinamide <=> 2-(Formamido)-N1-(5'-phosphoribosyl)acetamidine. ATP + 5'-Phosphoribosyl-N-formylglycinamide + L-Glutamine + H2O <=> ADP + Orthophosphate + 2-(Formamido)-N1-(5'-phosphoribosyl)acetamidine + L-Glutamate (R04463, EC 6.3.5.3). Catalysed by phosphoribosylformylglycinamidine synthase subunit PurS: purS (TST_1680); phosphoribosylformylglycinamidine synthase subunit PurQ / glutaminase: TST_1679; phosphoribosylformylglycinamidine synthase subunit PurL: TST_0347.
(5) 2-(Formamido)-N1-(5'-phosphoribosyl)acetamidine <=> Aminoimidazole ribotide. ATP + 2-(Formamido)-N1-(5'-phosphoribosyl)acetamidine <=> ADP + Orthophosphate + Aminoimidazole ribotide (R04208, EC 6.3.3.1). Catalysed by phosphoribosylformylglycinamidine cyclo-ligase: purM (TST_0041).
(6) Aminoimidazole ribotide <=> 5-Carboxyamino-1-(5-phospho-D-ribosyl)imidazole. Reaction R07404. No gene is listed for this step.
(7) 5-Carboxyamino-1-(5-phospho-D-ribosyl)imidazole <=> 1-(5-Phospho-D-ribosyl)-5-amino-4-imidazolecarboxylate (R07405, EC 5.4.99.18). Catalysed by 5-(carboxyamino)imidazole ribonucleotide mutase: purE (TST_0973).
(8) 1-(5-Phospho-D-ribosyl)-5-amino-4-imidazolecarboxylate <=> 1-(5'-Phosphoribosyl)-5-amino-4-(N-succinocarboxamide)-imidazole. ATP + 1-(5-Phospho-D-ribosyl)-5-amino-4-imidazolecarboxylate + L-Aspartate <=> ADP + Orthophosphate + 1-(5'-Phosphoribosyl)-5-amino-4-(N-succinocarboxamide)-imidazole (R04591, EC 6.3.2.6). Catalysed by phosphoribosylaminoimidazole-succinocarboxamide synthase: purC (TST_0821).
(9) 1-(5'-Phosphoribosyl)-5-amino-4-(N-succinocarboxamide)-imidazole <=> 1-(5'-Phosphoribosyl)-5-amino-4-imidazolecarboxamide. 1-(5'-Phosphoribosyl)-5-amino-4-(N-succinocarboxamide)-imidazole <=> Fumarate + 1-(5'-Phosphoribosyl)-5-amino-4-imidazolecarboxamide (R04559, EC 4.3.2.2). Catalysed by adenylosuccinate lyase: purB.
(10) 1-(5'-Phosphoribosyl)-5-amino-4-imidazolecarboxamide <=> 1-(5'-Phosphoribosyl)-5-formamido-4-imidazolecarboxamide. 10-Formyltetrahydrofolate + 1-(5'-Phosphoribosyl)-5-amino-4-imidazolecarboxamide <=> Tetrahydrofolate + 1-(5'-Phosphoribosyl)-5-formamido-4-imidazolecarboxamide (R04560, EC 2.1.2.3). Catalysed by phosphoribosylaminoimidazolecarboxamide formyltransferase / IMP cyclohydrolase: purH (TST_0910).
(11) 1-(5'-Phosphoribosyl)-5-formamido-4-imidazolecarboxamide <=> IMP. IMP + H2O <=> 1-(5'-Phosphoribosyl)-5-formamido-4-imidazolecarboxamide (R01127, EC 3.5.4.10). Catalysed by phosphoribosylaminoimidazolecarboxamide formyltransferase / IMP cyclohydrolase: purH.

Reaction sequence 36 (genes listed for only part of it):
(1) 5-Phospho-alpha-D-ribose 1-diphosphate <=> 1-(5-Phospho-D-ribosyl)-ATP. 1-(5-Phospho-D-ribosyl)-ATP + Diphosphate <=> ATP + 5-Phospho-alpha-D-ribose 1-diphosphate (R01071, EC 2.4.2.17). Catalysed by ATP phosphoribosyltransferase: TST_1751; ATP phosphoribosyltransferase regulatory subunit: hisZ (TST_0840).
(2) 1-(5-Phospho-D-ribosyl)-ATP <=> Phosphoribosyl-AMP. 1-(5-Phospho-D-ribosyl)-ATP + H2O <=> Phosphoribosyl-AMP + Diphosphate (R04035, EC 3.6.1.31). Catalysed by phosphoribosyl-AMP cyclohydrolase / phosphoribosyl-ATP pyrophosphohydrolase: hisIE (TST_1722).
(3) Phosphoribosyl-AMP <=> 5-(5-Phospho-D-ribosylaminoformimino)-1-(5-phosphoribosyl)-imidazole-4-carboxamide. Phosphoribosyl-AMP + H2O <=> 5-(5-Phospho-D-ribosylaminoformimino)-1-(5-phosphoribosyl)-imidazole-4-carboxamide (R04037, EC 3.5.4.19). Catalysed by phosphoribosyl-AMP cyclohydrolase / phosphoribosyl-ATP pyrophosphohydrolase: hisIE.
(4) 5-(5-Phospho-D-ribosylaminoformimino)-1-(5-phosphoribosyl)-imidazole-4-carboxamide <=> N-(5'-Phospho-D-1'-ribulosylformimino)-5-amino-1-(5''-phospho-D-ribosyl)-4-imidazolecarboxamide (R04640, EC 5.3.1.16). Catalysed by phosphoribosylformimino-5-aminoimidazole carboxamide ribotide isomerase: hisA (TST_1695).
(5) N-(5'-Phospho-D-1'-ribulosylformimino)-5-amino-1-(5''-phospho-D-ribosyl)-4-imidazolecarboxamide <=> D-erythro-1-(Imidazol-4-yl)glycerol 3-phosphate. N-(5'-Phospho-D-1'-ribulosylformimino)-5-amino-1-(5''-phospho-D-ribosyl)-4-imidazolecarboxamide + L-Glutamine <=> D-erythro-1-(Imidazol-4-yl)glycerol 3-phosphate + 1-(5'-Phosphoribosyl)-5-amino-4-imidazolecarboxamide + L-Glutamate (R04558, EC 4.3.2.10). Catalysed by imidazole glycerol-phosphate synthase subunit HisF: hisF (TST_1694); imidazole glycerol-phosphate synthase subunit HisH: hisH (TST_1714).
(6) D-erythro-1-(Imidazol-4-yl)glycerol 3-phosphate <=> 3-(Imidazol-4-yl)-2-oxopropyl phosphate. D-erythro-1-(Imidazol-4-yl)glycerol 3-phosphate <=> 3-(Imidazol-4-yl)-2-oxopropyl phosphate + H2O (R03457, EC 4.2.1.19). Catalysed by imidazoleglycerol-phosphate dehydratase: hisB (TST_1715).
(7) 3-(Imidazol-4-yl)-2-oxopropyl phosphate <=> L-Histidinol phosphate. L-Histidinol phosphate + 2-Oxoglutarate <=> 3-(Imidazol-4-yl)-2-oxopropyl phosphate + L-Glutamate (R03243, EC 2.6.1.9). Catalysed by histidinol-phosphate aminotransferase: hisC (TST_0006).
(8) L-Histidinol phosphate <=> L-Histidinol. Reaction R03013. No gene is listed for this step.
(9) L-Histidinol <=> L-Histidinal. L-Histidinol + NAD+ <=> L-Histidinal + NADH + H+ (R03012, EC 1.1.1.23). Catalysed by histidinol dehydrogenase: hisD (TST_0301).
(10) L-Histidinal <=> L-Histidine. L-Histidinal + H2O + NAD+ <=> L-Histidine + NADH + H+ (R01163, EC 1.1.1.23). Catalysed by histidinol dehydrogenase: hisD.

Reaction sequence 37 (genes listed for only part of it):
(1) L-Glutamate <=> L-Glutamyl-tRNA(Glu). tRNA(Glu) + L-Glutamate + ATP <=> L-Glutamyl-tRNA(Glu) + Diphosphate + AMP (R05578, EC 6.1.1.17, 6.1.1.24). Catalysed by glutamyl-tRNA synthetase: TST_1170; nondiscriminating glutamyl-tRNA synthetase: TST_1064.
(2) L-Glutamyl-tRNA(Glu) <=> (S)-4-Amino-5-oxopentanoate. L-Glutamyl-tRNA(Glu) + NADPH + H+ <=> (S)-4-Amino-5-oxopentanoate + tRNA(Glu) + NADP+ (R04109, EC 1.2.1.70). Catalysed by glutamyl-tRNA reductase: hemA (TST_1779).
(3) (S)-4-Amino-5-oxopentanoate <=> 5-Aminolevulinate. 5-Aminolevulinate <=> (S)-4-Amino-5-oxopentanoate (R02272, EC 5.4.3.8). Catalysed by glutamate-1-semialdehyde 2,1-aminomutase: TST_0521, TST_0971.
(4) 5-Aminolevulinate <=> Porphobilinogen. 2 5-Aminolevulinate <=> Porphobilinogen + 2 H2O (R00036, EC 4.2.1.24). Catalysed by porphobilinogen synthase: hemB (TST_0781).
(5) Porphobilinogen <=> Hydroxymethylbilane. 4 Porphobilinogen + H2O <=> Hydroxymethylbilane + 4 Ammonia (R00084, EC 2.5.1.61). Catalysed by hydroxymethylbilane synthase: hemC (TST_1780).
(6) Hydroxymethylbilane <=> Uroporphyrinogen III. Hydroxymethylbilane <=> Uroporphyrinogen III + H2O (R03165, EC 4.2.1.75). Catalysed by uroporphyrinogen-III synthase: hemD (TST_0800).
(7) Uroporphyrinogen III <=> Coproporphyrinogen III. Uroporphyrinogen III <=> Coproporphyrinogen III + 4 CO2 (R03197, EC 4.1.1.37). Catalysed by uroporphyrinogen decarboxylase: hemE (TST_1455).
(8) Coproporphyrinogen III <=> Protoporphyrinogen IX. Reaction R03220 or R06895. No gene is listed for this step.
(9) Protoporphyrinogen IX <=> Protoporphyrin. Protoporphyrinogen IX + 3 Oxygen <=> Protoporphyrin + 3 Hydrogen peroxide (R03222, EC 1.3.3.4). Catalysed by protoporphyrinogen/coproporphyrinogen III oxidase: hemY (TST_0876).
(10) Protoporphyrin <=> Heme. Protoporphyrin + Fe2+ <=> Heme + 2 H+ (R00310, EC 4.98.1.1). Catalysed by protoporphyrin/coproporphyrin ferrochelatase: hemH (TST_0877).

Reaction sequence 38 (genes listed for only part of it):
(1) Cob(II)yrinate a,c diamide <=> Adenosyl cobyrinate a,c diamide. 2 ATP + 2 Cob(II)yrinate a,c diamide + [Reduced NADPH---hemoprotein reductase] <=> 2 Triphosphate + 2 Adenosyl cobyrinate a,c diamide + [Oxidized NADPH---hemoprotein reductase] (R12184, EC 2.5.1.17). Catalysed by cob(I)alamin adenosyltransferase: TST_0288, TST_1021.
(2) Adenosyl cobyrinate a,c diamide <=> Adenosyl cobyrinate hexaamide. Adenosyl cobyrinate a,c diamide + 4 L-Glutamine + 4 ATP + 4 H2O <=> Adenosyl cobyrinate hexaamide + 4 L-Glutamate + 4 Orthophosphate + 4 ADP (R05225, EC 6.3.5.10). Catalysed by adenosylcobyric acid synthase: cobQ (TST_1549).
(3) Adenosyl cobyrinate hexaamide <=> Adenosyl cobinamide. ATP + Adenosyl cobyrinate hexaamide + (R)-1-Aminopropan-2-ol <=> ADP + Orthophosphate + Adenosyl cobinamide (R07302, EC 6.3.1.10). Catalysed by adenosylcobinamide-phosphate synthase: cbiB (TST_0938).
(4) Adenosyl cobinamide <=> Adenosyl cobinamide phosphate. Adenosyl cobinamide + ATP <=> Adenosyl cobinamide phosphate + ADP (R05221, EC 2.7.1.156). Catalysed by adenosylcobinamide kinase / adenosylcobinamide-phosphate guanylyltransferase: cobP (TST_0937). Alternatively: Adenosyl cobinamide + GTP <=> Adenosyl cobinamide phosphate + GDP (R06558, EC 2.7.1.156). Catalysed by adenosylcobinamide kinase / adenosylcobinamide-phosphate guanylyltransferase: cobP.
- Alternative to steps 3-4: Adenosyl cobyrinate hexaamide <=> Adenosyl cobinamide phosphate. Adenosyl cobyrinate hexaamide + D-1-Aminopropan-2-ol O-phosphate + ATP <=> Adenosyl cobinamide phosphate + ADP + Orthophosphate (R06529, EC 6.3.1.10). Catalysed by adenosylcobinamide-phosphate synthase: cbiB.
(5) Adenosyl cobinamide phosphate <=> Adenosine-GDP-cobinamide. Adenosyl cobinamide phosphate + GTP <=> Adenosine-GDP-cobinamide + Diphosphate (R05222, EC 2.7.7.62). Catalysed by adenosylcobinamide kinase / adenosylcobinamide-phosphate guanylyltransferase: cobP.
(6) New starting compound: Dimethylbenzimidazole <=> N1-(5-Phospho-alpha-D-ribosyl)-5,6-dimethylbenzimidazole. Nicotinate D-ribonucleotide + Dimethylbenzimidazole <=> Nicotinate + N1-(5-Phospho-alpha-D-ribosyl)-5,6-dimethylbenzimidazole + H+ (R04148, EC 2.4.2.21). Catalysed by nicotinate-nucleotide--dimethylbenzimidazole phosphoribosyltransferase: TST_0939.
(7) N1-(5-Phospho-alpha-D-ribosyl)-5,6-dimethylbenzimidazole <=> alpha-Ribazole. Reaction R04594. No gene is listed for this step.
(8) Adenosine-GDP-cobinamide + alpha-Ribazole <=> Cobamide coenzyme. Cobamide coenzyme + GMP <=> Adenosine-GDP-cobinamide + alpha-Ribazole (R05223, EC 2.7.8.26). Catalysed by adenosylcobinamide-GDP ribazoletransferase: cobS (TST_1572).

Reaction sequence 39 (genes listed for only part of it):
(1) Uroporphyrinogen III <=> Precorrin 2. 2 S-Adenosyl-L-methionine + Uroporphyrinogen III <=> 2 S-Adenosyl-L-homocysteine + Precorrin 2 (R03194, EC 2.1.1.107). Catalysed by uroporphyrin-III C-methyltransferase: cobA (TST_0132).
(2) Precorrin 2 <=> Sirohydrochlorin. Precorrin 2 + NAD+ <=> Sirohydrochlorin + NADH + H+ (R03947, EC 1.3.1.76). Catalysed by precorrin-2 dehydrogenase: mET8 (TST_1527).
(3) Sirohydrochlorin <=> Cobalt-sirohydrochlorin. Sirohydrochlorin + Cobalt ion <=> Cobalt-sirohydrochlorin + 2 H+ (R05807, EC 4.99.1.3). Catalysed by sirohydrochlorin cobaltochelatase: cbiK (TST_0126).
(4) Cobalt-sirohydrochlorin <=> Cobalt-factor III. Cobalt-sirohydrochlorin + S-Adenosyl-L-methionine <=> Cobalt-factor III + S-Adenosyl-L-homocysteine (R05808, EC 2.1.1.151). Catalysed by precorrin-2/cobalt-factor-2 C20-methyltransferase: cobI- (TST_1528).
(5) Cobalt-factor III <=> Cobalt-precorrin 4. Reaction R11580. No gene is listed for this step.
(6) Cobalt-precorrin 4 <=> Cobalt-precorrin 5A. Cobalt-precorrin 4 + S-Adenosyl-L-methionine <=> Cobalt-precorrin 5A + S-Adenosyl-L-homocysteine (R05810, EC 2.1.1.271). Catalysed by precorrin-4/cobalt-precorrin-4 C11-methyltransferase: cobM (TST_0708).
(7) Cobalt-precorrin 5A <=> Cobalt-precorrin 5B. Reaction R07772. No gene is listed for this step.
(8) Cobalt-precorrin 5B <=> Cobalt-precorrin 6. Cobalt-precorrin 5B + S-Adenosyl-L-methionine <=> Cobalt-precorrin 6 + S-Adenosyl-L-homocysteine (R07773, EC 2.1.1.195). Catalysed by cobalt-precorrin-5B (C1)-methyltransferase: cbiD (TST_1526).

This pathway is Metabolic pathways - Thermosulfidibacter takaii.
KEGG pathway ttk01100
